Fatty acid elongation in Acidithiobacillus ferrooxidans (strain ATCC 53993)
Subsystem of Path2Models BMID000000140421, a genome-scale metabolic model of Acidithiobacillus ferrooxidans (strain ATCC 53993). It holds 1 reaction and 1 gene.
The model assigns no subsystems; reactions are grouped by the KEGG pathway of their KEGG reaction, so a group may be only a fragment of its pathway. Arrows are two-way because the pipeline did not curate directions.

reaction | equation | compartment | EC | gene rule | PMID
MNXR1988_i: Palmitoyl-CoA hydrolase | H2O + palmitoyl-CoA ⇌ H(+) + palmitate + CoA | intracellular | 3.1.2.2, 3.1.2.22 | Lferr_0397 | -